fatty acid biosynthesis initiation (type I) in an organism or community that the file does not name
Subsystem of miBC2022_Adlercreutzia_murintestinalis_DSM112345-draft (thh32/MiMiC2), a genome-scale metabolic model of an organism or community that the file does not name. It holds 35 reactions and 8 genes.

- ATP + Acetyl-CoA + H2CO3 => H+ + ADP + Phosphate + Malonyl-CoA in the cytosol. Acetyl-CoA:carbon-dioxide ligase (ADP-forming) (EC 6.4.1.2), encoded by (NODE_1_length_149582_cov_16.118143_59289_60053 or NODE_3_length_125687_cov_15.087445_96237_97574) and NODE_1_length_149582_cov_16.118143_58179_58976. KEGG R00742; MetaNetX MNXR95219.
- Malonyl-CoA + ACP => CoA + Malonyl-acyl-carrierprotein- in the cytosol. Malonyl-CoA:[acyl-carrier-protein] S-malonyltransferase (EC 2.3.1.86), encoded by NODE_11_length_80567_cov_14.797304_58641_60164. KEGG R01626; MetaNetX MNXR101421.
- H+ + Octanoyl-ACP + Malonyl-acyl-carrierprotein- => CO2 + 3-oxodecanoyl-acp + ACP in the cytosol. Octanoyl-[acyl-carrier protein]:malonyl-[acyl-carrier-protein] C-acyltransferase (decarboxylating) (EC 2.3.1.179, 2.3.1.41), encoded by NODE_11_length_80567_cov_14.797304_58641_60164 or NODE_15_length_57909_cov_14.628095_39727_38618 or NODE_1_length_149582_cov_16.118143_55852_57111. KEGG R04960; MetaNetX MNXR109251.
- H+ + NADPH + 3-oxodecanoyl-acp => NADP + (R)-3-Hydroxydecanoyl-[acyl-carrier protein] in the cytosol. (3R)-3-Hydroxydecanoyl-[acyl-carrier-protein]:NADP+ oxidoreductase (EC 1.1.1.100), encoded by NODE_11_length_80567_cov_14.797304_58641_60164 or NODE_1_length_149582_cov_16.118143_55079_55813. KEGG R04534; MetaNetX MNXR94941.
- (R)-3-Hydroxydecanoyl-[acyl-carrier protein] <=> H2O + (2E)-Decenoyl-[acp] in the cytosol. (3R)-3-Hydroxybutanoyl-[acyl-carrier-protein] hydro-lyase (EC 2.3.1.86), encoded by NODE_11_length_80567_cov_14.797304_58641_60164. KEGG R04535; MetaNetX MNXR94876.
- H+ + NADH + (2E)-Decenoyl-[acp] => NAD + Decanoyl-ACP in the cytosol. Decanoyl-[acyl-carrier protein]:malonyl-CoA C-acyltransferase(decarboxylating, oxoacyl- and enoyl-reducing) (EC 1.3.1.9), encoded by NODE_11_length_80567_cov_14.797304_58641_60164 or NODE_1_length_149582_cov_16.118143_54638_53721. KEGG R04961; MetaNetX MNXR109252.
- H+ + Decanoyl-ACP + Malonyl-acyl-carrierprotein- => CO2 + 3-oxododecanoyl-acp + ACP in the cytosol. Decanoyl-[acyl-carrier protein]:malonyl-[acyl-carrier-protein] C-acyltransferase (decarboxylating) (EC 2.3.1.179, 2.3.1.41), encoded by NODE_11_length_80567_cov_14.797304_58641_60164 or NODE_15_length_57909_cov_14.628095_39727_38618 or NODE_1_length_149582_cov_16.118143_55852_57111. KEGG R04963; MetaNetX MNXR109254.
- NADP + D-3-Hydroxydodecanoyl-[acp] <=> H+ + NADPH + 3-oxododecanoyl-acp in the cytosol. (3R)-3-Hydroxydodecanoyl-[acyl-carrier-protein]:NADP+ oxidoreductase (EC 1.1.1.100), encoded by NODE_11_length_80567_cov_14.797304_58641_60164 or NODE_1_length_149582_cov_16.118143_55079_55813. KEGG R04964; MetaNetX MNXR94942.
- Acetyl-CoA + ACP <=> CoA + Acetyl-ACP in the cytosol. acetyl-CoA:[acyl-carrier-protein] S-acetyltransferase (EC 2.3.1.180), encoded by NODE_11_length_80567_cov_14.797304_58641_60164 or NODE_15_length_57909_cov_14.628095_39727_38618. KEGG R01624; MetaNetX MNXR95376.
- H+ + Malonyl-acyl-carrierprotein- + Acetyl-ACP => CO2 + Acetoacetyl-ACP + ACP in the cytosol. Acyl-[acyl-carrier-protein]:malonyl-[acyl-carrier-protein] C-acyltransferase (decarboxylating) (EC 2.3.1.179, 2.3.1.41), encoded by NODE_11_length_80567_cov_14.797304_58641_60164 or NODE_15_length_57909_cov_14.628095_39727_38618 or NODE_1_length_149582_cov_16.118143_55852_57111. KEGG R04355; MetaNetX MNXR100912.
- NADP + (R)-3-Hydroxybutanoyl-[acyl-carrier protein] <=> H+ + NADPH + Acetoacetyl-ACP in the cytosol. (3R)-3-Hydroxybutanoyl-[acyl-carrier protein]:NADP+ oxidoreductase (EC 1.1.1.100), encoded by NODE_11_length_80567_cov_14.797304_58641_60164 or NODE_1_length_149582_cov_16.118143_55079_55813. KEGG R04533; MetaNetX MNXR94951.
- H+ + NADPH + (2E)-Decenoyl-[acp] => NADP + Decanoyl-ACP in the cytosol. Decanoyl-[acyl-carrier protein]:malonyl-CoA C-acyltransferase(decarboxylating, oxoacyl- and enoyl-reducing and thioester-hydrolysing) (EC 2.3.1.86, 2.3.1.85), encoded by NODE_11_length_80567_cov_14.797304_58641_60164. KEGG R04962; MetaNetX MNXR109253.
- H+ + Myristoyl-ACP + Malonyl-acyl-carrierprotein- => CO2 + 3-oxohexadecanoyl-acp + ACP in the cytosol. Tetradecanoyl-[acyl-carrier protein]:malonyl-[acyl-carrier-protein] C-acyltransferase (decarboxylating) (EC 2.3.1.179, 2.3.1.41), encoded by NODE_11_length_80567_cov_14.797304_58641_60164 or NODE_15_length_57909_cov_14.628095_39727_38618 or NODE_1_length_149582_cov_16.118143_55852_57111. KEGG R04968; MetaNetX MNXR109257.
- NADP + R-3-hydroxypalmitoyl-acyl-carrierprotein- <=> H+ + NADPH + 3-oxohexadecanoyl-acp in the cytosol. (3R)-3-Hydroxypalmitoyl-[acyl-carrier-protein]:NADP+ oxidoreductase (EC 1.1.1.100), encoded by NODE_11_length_80567_cov_14.797304_58641_60164 or NODE_1_length_149582_cov_16.118143_55079_55813. KEGG R04543; MetaNetX MNXR94946.
- H+ + Dodecanoyl-ACP + Malonyl-acyl-carrierprotein- => CO2 + 3-oxotetradecanoyl-acp + ACP in the cytosol. dodecanoyl-[acyl-carrier-protein]:malonyl-[acyl-carrier-protein] C-acyltransferase (decarboxylating) (EC 2.3.1.179, 2.3.1.41), encoded by NODE_11_length_80567_cov_14.797304_58641_60164 or NODE_15_length_57909_cov_14.628095_39727_38618 or NODE_1_length_149582_cov_16.118143_55852_57111. KEGG R04726; MetaNetX MNXR109082.
- NADP + HMA <=> H+ + NADPH + 3-oxotetradecanoyl-acp in the cytosol. (3R)-3-Hydroxytetradecanoyl-[acyl-carrier-protein]:NADP+ oxidoreductase (EC 1.1.1.100), encoded by NODE_11_length_80567_cov_14.797304_58641_60164 or NODE_1_length_149582_cov_16.118143_55079_55813. KEGG R04566; MetaNetX MNXR94944.
- H+ + Butyryl-ACP + Malonyl-acyl-carrierprotein- => CO2 + 3-Oxohexanoyl-[acp] + ACP in the cytosol. butyryl-[acyl-carrier protein]:malonyl-[acyl-carrier-protein] C-acyltransferase (decarboxylating) (EC 2.3.1.179, 2.3.1.41), encoded by NODE_11_length_80567_cov_14.797304_58641_60164 or NODE_15_length_57909_cov_14.628095_39727_38618 or NODE_1_length_149582_cov_16.118143_55852_57111. KEGG R04952; MetaNetX MNXR109245.
- NADP + D-3-Hydroxyhexanoyl-[acp] <=> H+ + NADPH + 3-Oxohexanoyl-[acp] in the cytosol. (3R)-3-Hydroxyhexanoyl-[acyl-carrier-protein]:NADP+ oxidoreductase (EC 1.1.1.100), encoded by NODE_11_length_80567_cov_14.797304_58641_60164 or NODE_1_length_149582_cov_16.118143_55079_55813. KEGG R04953; MetaNetX MNXR94952.
- H+ + Hexanoyl-ACP + Malonyl-acyl-carrierprotein- => CO2 + 3-oxooctanoyl-acp + ACP in the cytosol. hexanoyl-[acyl-carrier protein]:malonyl-[acyl-carrier-protein] C-acyltransferase (decarboxylating) (EC 2.3.1.179, 2.3.1.41), encoded by NODE_11_length_80567_cov_14.797304_58641_60164 or NODE_15_length_57909_cov_14.628095_39727_38618 or NODE_1_length_149582_cov_16.118143_55852_57111. KEGG R04957; MetaNetX MNXR109248.
- NADP + (R)-3-Hydroxyoctanoyl-[acyl-carrier protein] <=> H+ + NADPH + 3-oxooctanoyl-acp in the cytosol. (3R)-3-Hydroxyoctanoyl-[acyl-carrier-protein]:NADP+ oxidoreductase (EC 1.1.1.100), encoded by NODE_11_length_80567_cov_14.797304_58641_60164 or NODE_1_length_149582_cov_16.118143_55079_55813. KEGG R04536; MetaNetX MNXR94953.
- H+ + NADH + But-2-enoyl-[acyl-carrier protein] => NAD + Butyryl-ACP in the cytosol. Butyryl-[acyl-carrier protein]:malonyl-CoA C-acyltransferase(decarboxylating, oxoacyl- and enoyl-reducing) (EC 1.3.1.9), encoded by NODE_11_length_80567_cov_14.797304_58641_60164 or NODE_1_length_149582_cov_16.118143_54638_53721. KEGG R04429; MetaNetX MNXR108883.
- H+ + NADH + (2E)-Dodecenoyl-[acp] => NAD + Dodecanoyl-ACP in the cytosol. Dodecanoyl-[acyl-carrier protein]:malonyl-CoA C-acyltransferase(decarboxylating, oxoacyl- and enoyl-reducing) (EC 1.3.1.9), encoded by NODE_11_length_80567_cov_14.797304_58641_60164 or NODE_1_length_149582_cov_16.118143_54638_53721. KEGG R04724; MetaNetX MNXR109080.
- D-3-Hydroxyhexanoyl-[acp] <=> H2O + (2E)-Hexenoyl-[acp] in the cytosol. (3R)-3-Hydroxybutanoyl-[acyl-carrier-protein] hydro-lyase (EC 2.3.1.86), encoded by NODE_11_length_80567_cov_14.797304_58641_60164. KEGG R04954; MetaNetX MNXR94887.
- H+ + NADH + (2E)-Hexenoyl-[acp] => NAD + Hexanoyl-ACP in the cytosol. Hexanoyl-[acyl-carrier protein]:malonyl-CoA C-acyltransferase(decarboxylating, oxoacyl- and enoyl-reducing) (EC 1.3.1.9), encoded by NODE_11_length_80567_cov_14.797304_58641_60164 or NODE_1_length_149582_cov_16.118143_54638_53721. KEGG R04955; MetaNetX MNXR109246.
- H+ + NADPH + (2E)-Hexenoyl-[acp] => NADP + Hexanoyl-ACP in the cytosol. Hexanoyl-[acyl-carrier protein]:oxoacyl- and enoyl-reducing and thioester-hydrolysing) (EC 2.3.1.86, 2.3.1.85), encoded by NODE_11_length_80567_cov_14.797304_58641_60164. KEGG R04956; MetaNetX MNXR109247.
- R-3-hydroxypalmitoyl-acyl-carrierprotein- <=> H2O + (2E)-Hexadecenoyl-[acp] in the cytosol. (3R)-3-Hydroxypalmitoyl-[acyl-carrier-protein] hydro-lyase (EC 2.3.1.86), encoded by NODE_11_length_80567_cov_14.797304_58641_60164. KEGG R04544; MetaNetX MNXR94881.
- H+ + NADH + (2E)-Hexadecenoyl-[acp] => NAD + hexadecanoyl-acp in the cytosol. Hexadecanoyl-[acyl-carrier protein]:malonyl-CoA C-acyltransferase(decarboxylating, oxoacyl- and enoyl-reducing) (EC 1.3.1.9), encoded by NODE_11_length_80567_cov_14.797304_58641_60164 or NODE_1_length_149582_cov_16.118143_54638_53721. KEGG R04969; MetaNetX MNXR109258.
- H+ + NADPH + (2E)-Hexadecenoyl-[acp] => NADP + hexadecanoyl-acp in the cytosol. Hexadecanoyl-[acyl-carrier protein:malonyl-CoA C-acyltransferase(decarboxylating, oxoacyl- and enoyl-reducing and thioester-hydrolysing) (EC 2.3.1.86, 2.3.1.85), encoded by NODE_11_length_80567_cov_14.797304_58641_60164. KEGG R04970; MetaNetX MNXR109259.
- (R)-3-Hydroxyoctanoyl-[acyl-carrier protein] => H2O + (2E)-Octenoyl-[acp] in the cytosol. (3R)-3-Hydroxybutanoyl-[acyl-carrier-protein] hydro-lyase (EC 2.3.1.86), encoded by NODE_11_length_80567_cov_14.797304_58641_60164. KEGG R04537; MetaNetX MNXR94888.
- H+ + NADH + (2E)-Octenoyl-[acp] => NAD + Octanoyl-ACP in the cytosol. Octanoyl-[acyl-carrier protein]:malonyl-CoA C-acyltransferase(decarboxylating, oxoacyl- and enoyl-reducing) (EC 1.3.1.9), encoded by NODE_11_length_80567_cov_14.797304_58641_60164 or NODE_1_length_149582_cov_16.118143_54638_53721. KEGG R04958; MetaNetX MNXR109249.
- H+ + NADPH + (2E)-Octenoyl-[acp] => NADP + Octanoyl-ACP in the cytosol. Octanoyl-[acyl-carrier protein]:malonyl-CoA C-acyltransferase(decarboxylating, oxoacyl- and enoyl-reducing and thioester-hydrolysing) (EC 2.3.1.86, 2.3.1.85), encoded by NODE_11_length_80567_cov_14.797304_58641_60164. KEGG R04959; MetaNetX MNXR109250.
- HMA <=> H2O + (2E)-Tetradecenoyl-[acp] in the cytosol. (3R)-3-Hydroxypalmitoyl-[acyl-carrier-protein] hydro-lyase (EC 2.3.1.86), encoded by NODE_11_length_80567_cov_14.797304_58641_60164. KEGG R04568; MetaNetX MNXR94879.
- H+ + NADH + (2E)-Tetradecenoyl-[acp] => NAD + Myristoyl-ACP in the cytosol. Tetradecanoyl-[acyl-carrier protein]:malonyl-CoA C-acyltransferase(decarboxylating, oxoacyl- and enoyl-reducing) (EC 1.3.1.9), encoded by NODE_11_length_80567_cov_14.797304_58641_60164 or NODE_1_length_149582_cov_16.118143_54638_53721. KEGG R04966; MetaNetX MNXR109255.
- H+ + NADPH + (2E)-Tetradecenoyl-[acp] => NADP + Myristoyl-ACP in the cytosol. Tetradecanoyl-[acyl-carrier protein]:malonyl-CoA C-acyltransferase(decarboxylating, oxoacyl- and enoyl-reducing and thioester-hydrolysing) (EC 2.3.1.86, 2.3.1.85), encoded by NODE_11_length_80567_cov_14.797304_58641_60164. KEGG R04967; MetaNetX MNXR109256.
- H+ + NADPH + (2E)-Dodecenoyl-[acp] => NADP + Dodecanoyl-ACP in the cytosol. Dodecanoyl-[acyl-carrier protein]: malonyl-CoA C-acyltransferase(decarboxylating, oxoacyl- and enoyl-reducing and thioester-hydrolysing) (EC 2.3.1.86, 2.3.1.85), encoded by NODE_11_length_80567_cov_14.797304_58641_60164. KEGG R04725; MetaNetX MNXR109081.

Genes: NODE_1_length_149582_cov_16.118143_59289_60053, NODE_3_length_125687_cov_15.087445_96237_97574, NODE_1_length_149582_cov_16.118143_58179_58976, NODE_11_length_80567_cov_14.797304_58641_60164, NODE_1_length_149582_cov_16.118143_54638_53721, NODE_1_length_149582_cov_16.118143_55079_55813, NODE_15_length_57909_cov_14.628095_39727_38618, NODE_1_length_149582_cov_16.118143_55852_57111